Alanine, aspartate and glutamate metabolism in Pontibacter korlensis
Subsystem of KBase model GCF_000973725.1, a genome-scale metabolic model of Pontibacter korlensis. It holds 13 reactions and 22 genes.
The model file names no subsystems; reactions are grouped by the subsystem or pathway that their identifiers have in BiGG, VMH, KEGG or MetaCyc, so a group may be only a fragment of its pathway.

reaction | equation | compartment | EC | gene rule | PMID
rxn00503_c0: (S)-1-pyrroline-5-carboxylate:NAD+ oxidoreductase | 2 H2O + NAD + 1-Pyrroline-5-carboxylate <=> NADH + L-Glutamate + H+ | cytosol | 1.5.1.12 | PKOR_RS03600 | -
rxn00555_c0: L-glutamine:D-fructose-6-phosphate isomerase (deaminating) | L-Glutamine + D-fructose-6-phosphate <=> L-Glutamate + D-Glucosamine phosphate | cytosol | 2.6.1.16 | PKOR_RS06660 | -
rxn00182_c0: L-Glutamate:NAD+ oxidoreductase (deaminating) | H2O + NAD + L-Glutamate <=> NADH + NH3 + 2-Oxoglutarate + H+ | cytosol | 1.4.1.2, 1.4.1.3, 1.4.1.4 | PKOR_RS17555 and PKOR_RS06945 | -
rxn00184_c0: L-Glutamate:NADP+ oxidoreductase (deaminating) | H2O + NADP + L-Glutamate <=> NADPH + NH3 + 2-Oxoglutarate + H+ | cytosol | 1.4.1.3, 1.4.1.4 | PKOR_RS17555 and PKOR_RS06945 | -
rxn00260_c0: L-Aspartate:2-oxoglutarate aminotransferase | 2-Oxoglutarate + L-Aspartate <=> L-Glutamate + Oxaloacetate | cytosol | 2.6.1.1 | PKOR_RS16895 and PKOR_RS11285 and PKOR_RS05395 and PKOR_RS18020 and PKOR_RS10820 and PKOR_RS17710 and PKOR_RS04920 | -
rxn00187_c0: L-Glutamate:ammonia ligase (ADP-forming) | ATP + NH3 + L-Glutamate => ADP + Phosphate + L-Glutamine + H+ | cytosol | 6.3.1.2 | PKOR_RS18690 | -
rxn00416_c0: L-aspartate:L-glutamine amido-ligase (AMP-forming) | H2O + ATP + L-Aspartate + L-Glutamine => PPi + AMP + L-Glutamate + 2 H+ + L-Asparagine | cytosol | 6.3.5.4 | PKOR_RS17015 | -
rxn00085_c0: L-Glutamate:NADP+ oxidoreductase (transaminating) | NADP + 2 L-Glutamate <=> NADPH + 2-Oxoglutarate + L-Glutamine + H+ | cytosol | 1.4.1.13 | PKOR_RS10680 and PKOR_RS14365 and PKOR_RS14370 | -
rxn00189_c0: L-Glutamine amidohydrolase | H2O + L-Glutamine => NH3 + L-Glutamate | cytosol | 3.5.1.2, 3.5.1.38, 6.3.5.4 | PKOR_RS10555 | -
rxn00278_c0: L-Alanine:NAD+ oxidoreductase (deaminating) | H2O + NAD + L-Alanine <=> NADH + NH3 + Pyruvate + H+ | cytosol | 1.4.1.1 | PKOR_RS15110 and PKOR_RS00890 | -
rxn01434_c0: L-Citrulline:L-aspartate ligase (AMP-forming) | ATP + L-Aspartate + Citrulline <=> PPi + AMP + 2 H+ + L-Argininosuccinate | cytosol | 6.3.4.5 | PKOR_RS17815 | -
rxn00802_c0: 2-(Nomega-L-arginino)succinate arginine-lyase (fumarate-forming) | L-Argininosuccinate <=> L-Arginine + Fumarate | cytosol | 4.3.2.1 | PKOR_RS17850 | -
rxn00347_c0: L-Aspartate ammonia-lyase | L-Aspartate <=> NH3 + Fumarate | cytosol | 3.5.1.38, 4.3.1.1 | PKOR_RS07565 | -

Genes: PKOR_RS17015, PKOR_RS17850, PKOR_RS06660, PKOR_RS03600, PKOR_RS17555, PKOR_RS06945, PKOR_RS18690, PKOR_RS10555, PKOR_RS15110, PKOR_RS00890, PKOR_RS16895, PKOR_RS11285, PKOR_RS05395, PKOR_RS18020, PKOR_RS10820, PKOR_RS17710, PKOR_RS04920, PKOR_RS17815, PKOR_RS10680, PKOR_RS14365, PKOR_RS14370, PKOR_RS07565